Nucleotide metabolism - Natrarchaeobaculum sulfurireducens AArc-Mg
KEGG pathway nag01232
Organism: Natrarchaeobaculum sulfurireducens AArc-Mg (Prokaryotes > Archaea > Methanobacteriota > Natrarchaeobaculum)
Projected from a reference pathway through KEGG orthologs, so not all of it need apply to this organism.
Class: Pathway map

## Deoxyribonucleotide biosynthesis, ADP/GDP/CDP/UDP => dATP/dGTP/dCTP/dUTP (module M00053, complete in this genome)
Step 1: ADP => dADP. dADP + Thioredoxin disulfide + H2O <=> Thioredoxin + ADP (R02017, EC 1.17.4.1). Catalysed by ribonucleoside-diphosphate reductase alpha chain: AArcMg_1985, AArcMg_2825; ribonucleoside-diphosphate reductase beta chain: AArcMg_2737, AArcMg_2826.
Step 2: dADP <=> dATP. ATP + dADP <=> ADP + dATP (R01137, EC 2.7.4.6). Catalysed by nucleoside-diphosphate kinase: AArcMg_2556.
Step 3: New starting compound: GDP => dGDP. dGDP + Thioredoxin disulfide + H2O <=> GDP + Thioredoxin (R02019, EC 1.17.4.1). Catalysed by ribonucleoside-diphosphate reductase alpha chain: AArcMg_1985, AArcMg_2825; ribonucleoside-diphosphate reductase beta chain: AArcMg_2737, AArcMg_2826.
Step 4: dGDP <=> dGTP. ATP + dGDP <=> ADP + dGTP (R01857, EC 2.7.4.6). Catalysed by nucleoside-diphosphate kinase: AArcMg_2556.
Step 5: New starting compound: CDP => dCDP. dCDP + Thioredoxin disulfide + H2O <=> Thioredoxin + CDP (R02024, EC 1.17.4.1). Catalysed by ribonucleoside-diphosphate reductase alpha chain: AArcMg_1985, AArcMg_2825; ribonucleoside-diphosphate reductase beta chain: AArcMg_2737, AArcMg_2826.
Step 6: dCDP <=> dCTP. ATP + dCDP <=> ADP + dCTP (R02326, EC 2.7.4.6). Catalysed by nucleoside-diphosphate kinase: AArcMg_2556.
Step 7: New starting compound: UDP <=> dUDP. dUDP + Thioredoxin disulfide + H2O <=> Thioredoxin + UDP (R02018, EC 1.17.4.1). Catalysed by ribonucleoside-diphosphate reductase alpha chain: AArcMg_1985, AArcMg_2825; ribonucleoside-diphosphate reductase beta chain: AArcMg_2737, AArcMg_2826.
Step 8: dUDP <=> dUTP. ATP + dUDP <=> ADP + dUTP (R02331, EC 2.7.4.6). Catalysed by nucleoside-diphosphate kinase: AArcMg_2556.

## Pyrimidine deoxyribonucleotide biosynthesis, UDP => dTTP (module M00938, complete in this genome)
Step 1: UDP <=> dUDP. Reaction R02018 (AArcMg_1985, AArcMg_2825, AArcMg_2737, AArcMg_2826), as in step 7 of module M00053.
Step 2: dUDP <=> dUTP. Reaction R02331 (AArcMg_2556), as in step 8 of module M00053.
Step 3: dUTP => dUMP. dUTP + H2O <=> dUMP + Diphosphate (R02100, EC 3.6.1.23). Catalysed by dUTP diphosphatase: AArcMg_2928.
Step 4: dUMP => dTMP. dUMP + 5,10-Methylenetetrahydrofolate <=> Dihydrofolate + dTMP (R02101, EC 2.1.1.45). Catalysed by thymidylate synthase: AArcMg_1681.
Step 5: dTMP => dTDP. ATP + dTMP <=> ADP + dTDP (R02094, EC 2.7.4.9). Catalysed by dTMP kinase: AArcMg_3221.
Step 6: dTDP <=> dTTP. ATP + dTDP <=> ADP + dTTP (R02093, EC 2.7.4.6). Catalysed by nucleoside-diphosphate kinase: AArcMg_2556.

## Pyrimidine ribonucleotide biosynthesis, UMP => UDP/UTP,CDP/CTP (module M00052, complete in this genome)
Step 1: UMP <=> UDP. ATP + UMP <=> ADP + UDP (R00158, EC 2.7.4.22). Catalysed by uridylate kinase: AArcMg_0393.
Step 2: UDP <=> UTP. ATP + UDP <=> ADP + UTP (R00156, EC 2.7.4.6). Catalysed by nucleoside-diphosphate kinase: AArcMg_2556.
Step 3: UTP => CTP. ATP + UTP + Ammonia <=> ADP + Orthophosphate + CTP (R00571, EC 6.3.4.2). Catalysed by CTP synthase: AArcMg_0638. Alternatively: ATP + UTP + L-Glutamine + H2O <=> ADP + Orthophosphate + CTP + L-Glutamate (R00573, EC 6.3.4.2). Catalysed by CTP synthase: AArcMg_0638.
Step 4: CTP <=> CDP. ATP + CDP <=> ADP + CTP (R00570, EC 2.7.4.6). Catalysed by nucleoside-diphosphate kinase: AArcMg_2556.

## Adenine ribonucleotide biosynthesis, IMP => ADP,ATP (module M00049, complete in this genome)
Step 1: IMP => N6-(1,2-Dicarboxyethyl)-AMP. GTP + IMP + L-Aspartate <=> GDP + Orthophosphate + N6-(1,2-Dicarboxyethyl)-AMP (R01135, EC 6.3.4.4). Catalysed by adenylosuccinate synthase: AArcMg_1722.
Step 2: N6-(1,2-Dicarboxyethyl)-AMP => AMP. N6-(1,2-Dicarboxyethyl)-AMP <=> Fumarate + AMP (R01083, EC 4.3.2.2). Catalysed by adenylosuccinate lyase: AArcMg_0617.
Step 3: AMP <=> ADP. ATP + AMP <=> 2 ADP (R00127, EC 2.7.4.3). Catalysed by adenylate kinase: AArcMg_2378; adenylate kinase: AArcMg_2246.
Step 4: ADP <=> ATP. ATP + NDP <=> ADP + Nucleoside triphosphate (R00331, EC 2.7.4.6). Catalysed by nucleoside-diphosphate kinase: AArcMg_2556.

## Guanine ribonucleotide biosynthesis, IMP => GDP,GTP (module M00050, partly present)
Step 1: IMP => Xanthosine 5'-phosphate. IMP + NAD+ + H2O <=> Xanthosine 5'-phosphate + NADH + H+ (R01130, EC 1.1.1.205). Catalysed by IMP dehydrogenase: AArcMg_1293, AArcMg_2159.
Step 2: Xanthosine 5'-phosphate => GMP. ATP + Xanthosine 5'-phosphate + Ammonia <=> AMP + Diphosphate + GMP (R01230, EC 6.3.5.2). Catalysed by GMP synthase (glutamine-hydrolysing): AArcMg_0637, AArcMg_1153, AArcMg_3313, AArcMg_3562. Alternatively: ATP + Xanthosine 5'-phosphate + L-Glutamine + H2O <=> AMP + Diphosphate + GMP + L-Glutamate (R01231, EC 6.3.5.2). Catalysed by GMP synthase (glutamine-hydrolysing): AArcMg_0637, AArcMg_1153, AArcMg_3313, AArcMg_3562.
Step 3: GMP <=> GDP. Reaction R00332. No gene is listed for this step.
Step 4: GDP <=> GTP. ATP + GDP <=> ADP + GTP (R00330, EC 2.7.4.6). Catalysed by nucleoside-diphosphate kinase: AArcMg_2556.

## Further reactions
  IMP => Inosine. IMP + H2O <=> Inosine + Orthophosphate (R01126, EC 3.1.3.5). Catalysed by 5'/3'-nucleotidase: AArcMg_0815, AArcMg_1712.
  AMP => Adenosine. AMP + H2O <=> Adenosine + Orthophosphate (R00183, EC 3.1.3.5). Catalysed by 5'/3'-nucleotidase: AArcMg_0815, AArcMg_1712.
  GMP => Guanosine. GMP + H2O <=> Guanosine + Orthophosphate (R01227, EC 3.1.3.5). Catalysed by 5'/3'-nucleotidase: AArcMg_0815, AArcMg_1712.
  Guanosine <=> Guanine. Guanosine + Orthophosphate <=> Guanine + alpha-D-Ribose 1-phosphate (R02147, EC 2.4.2.15). Catalysed by guanosine phosphorylase: AArcMg_3198.
  Adenine <=> AMP. AMP + Diphosphate <=> Adenine + 5-Phospho-alpha-D-ribose 1-diphosphate (R00190, EC 2.4.2.7). Catalysed by adenine phosphoribosyltransferase: AArcMg_1004, AArcMg_2023, AArcMg_2812.
  AMP => Adenine. AMP + Orthophosphate <=> Adenine + D-Ribose 1,5-bisphosphate (R10836, EC 2.4.2.57). Catalysed by AMP phosphorylase: AArcMg_2615.
  dGMP => Deoxyguanosine. dGMP + H2O <=> Deoxyguanosine + Orthophosphate (R01968, EC 3.1.3.5). Catalysed by 5'/3'-nucleotidase: AArcMg_0815, AArcMg_1712.
  Uracil => UMP. UMP + Diphosphate <=> Uracil + 5-Phospho-alpha-D-ribose 1-diphosphate (R00966, EC 2.4.2.9). Catalysed by uracil phosphoribosyltransferase: AArcMg_0306.
  UMP => Uridine. UMP + H2O <=> Uridine + Orthophosphate (R00963, EC 3.1.3.5, 3.1.3.-). Catalysed by 5'/3'-nucleotidase: AArcMg_0815, AArcMg_1712; pyrimidine 5'-nucleotidase: AArcMg_0900, AArcMg_4108.
  Uridine => UMP. ATP + Uridine <=> ADP + UMP (R00964, EC 2.7.1.48). Catalysed by uridine kinase: AArcMg_1111.
  UMP => Uracil. UMP + Orthophosphate <=> Uracil + D-Ribose 1,5-bisphosphate (R10838, EC 2.4.2.57). Catalysed by AMP phosphorylase: AArcMg_2615.
  Uridine => UMP. GTP + Uridine <=> GDP + UMP (R00968, EC 2.7.1.48). Catalysed by uridine kinase: AArcMg_1111.
  Uridine <=> Uracil. Uridine + Orthophosphate <=> Uracil + alpha-D-Ribose 1-phosphate (R01876, EC 2.4.2.3). Catalysed by uridine phosphorylase: AArcMg_2181.
  CMP => Cytidine. CMP + H2O <=> Cytidine + Orthophosphate (R00511, EC 3.1.3.5, 3.1.3.-). Catalysed by 5'/3'-nucleotidase: AArcMg_0815, AArcMg_1712; pyrimidine 5'-nucleotidase: AArcMg_0900, AArcMg_4108.
  Cytidine => CMP. ATP + Cytidine <=> ADP + CMP (R00513, EC 2.7.1.48). Catalysed by uridine kinase: AArcMg_1111.
  CMP <=> CDP. ATP + CMP <=> ADP + CDP (R00512, EC 2.7.4.25). Catalysed by CMP/dCMP kinase: AArcMg_2375.
  CMP => Cytosine. CMP + Orthophosphate <=> Cytosine + D-Ribose 1,5-bisphosphate (R10837, EC 2.4.2.57). Catalysed by AMP phosphorylase: AArcMg_2615.
  Cytidine => CMP. GTP + Cytidine <=> GDP + CMP (R00517, EC 2.7.1.48). Catalysed by uridine kinase: AArcMg_1111.
  Cytidine => Uridine. Cytidine + H2O <=> Uridine + Ammonia (R01878, EC 3.5.4.5). Catalysed by cytidine deaminase: AArcMg_2182.
  dUMP => dUDP. ATP + dUMP <=> ADP + dUDP (R02098, EC 2.7.4.9). Catalysed by dTMP kinase: AArcMg_3221.
  dUMP => Deoxyuridine. dUMP + H2O <=> Deoxyuridine + Orthophosphate (R02102, EC 3.1.3.5, 3.1.3.-). Catalysed by 5'/3'-nucleotidase: AArcMg_0815, AArcMg_1712; pyrimidine 5'-nucleotidase: AArcMg_0900, AArcMg_4108.
  dCMP => Deoxycytidine. dCMP + H2O <=> Deoxycytidine + Orthophosphate (R01664, EC 3.1.3.5, 3.1.3.-). Catalysed by 5'/3'-nucleotidase: AArcMg_0815, AArcMg_1712; pyrimidine 5'-nucleotidase: AArcMg_0900, AArcMg_4108.
  dCMP <=> dCDP. ATP + dCMP <=> ADP + dCDP (R01665, EC 2.7.4.25). Catalysed by CMP/dCMP kinase: AArcMg_2375.
  Deoxycytidine => Deoxyuridine. Deoxycytidine + H2O <=> Deoxyuridine + Ammonia (R02485, EC 3.5.4.5). Catalysed by cytidine deaminase: AArcMg_2182.
  dCTP => dUTP. dCTP + H2O <=> dUTP + Ammonia (R02325, EC 3.5.4.13). Catalysed by dCTP deaminase: AArcMg_1114.
  dTMP => Thymidine. dTMP + H2O <=> Thymidine + Orthophosphate (R01569, EC 3.1.3.5, 3.1.3.-). Catalysed by 5'/3'-nucleotidase: AArcMg_0815, AArcMg_1712; pyrimidine 5'-nucleotidase: AArcMg_0900, AArcMg_4108.
  Xanthosine 5'-phosphate => Xanthosine. Xanthosine 5'-phosphate + H2O <=> Xanthosine + Orthophosphate (R02719, EC 3.1.3.5). Catalysed by 5'/3'-nucleotidase: AArcMg_0815, AArcMg_1712.
  ATP => ADP. ATP + H2O <=> ADP + Orthophosphate (R00086, EC 3.6.1.15). Catalysed by nucleoside-triphosphatase: AArcMg_2920.
  XTP => Xanthosine 5'-phosphate. XTP + H2O <=> Xanthosine 5'-phosphate + Diphosphate (R02720, EC 3.6.1.66). Catalysed by XTP/dITP diphosphohydrolase: AArcMg_2978.
  dIDP <=> dITP. ATP + dIDP <=> ADP + dITP (R03530, EC 2.7.4.6). Catalysed by nucleoside-diphosphate kinase: AArcMg_2556.
  dITP => 2'-Deoxyinosine 5'-phosphate. dITP + H2O <=> 2'-Deoxyinosine 5'-phosphate + Diphosphate (R03531, EC 3.6.1.66). Catalysed by XTP/dITP diphosphohydrolase: AArcMg_2978.
  2'-Deoxyinosine 5'-phosphate => Deoxyinosine. 2'-Deoxyinosine 5'-phosphate + H2O <=> Deoxyinosine + Orthophosphate (R12958, EC 3.1.3.5). Catalysed by 5'/3'-nucleotidase: AArcMg_0815, AArcMg_1712.
  XTP => XDP. XTP + H2O <=> XDP + Orthophosphate (R12589, EC 3.6.1.73). Catalysed by inosine/xanthosine triphosphatase: AArcMg_0894.
  ITP => IDP. ITP + H2O <=> IDP + Orthophosphate (R00719, EC 3.6.1.73). Catalysed by inosine/xanthosine triphosphatase: AArcMg_0894.
  IDP <=> ITP. ATP + IDP <=> ADP + ITP (R00722, EC 2.7.4.6). Catalysed by nucleoside-diphosphate kinase: AArcMg_2556.
  dAMP <=> dADP. ATP + dAMP <=> ADP + dADP (R01547, EC 2.7.4.3). Catalysed by adenylate kinase: AArcMg_2378; adenylate kinase: AArcMg_2246.
  dAMP => Deoxyadenosine. dAMP + H2O <=> Deoxyadenosine + Orthophosphate (R02088, EC 3.1.3.5). Catalysed by 5'/3'-nucleotidase: AArcMg_0815, AArcMg_1712.

## Modules complete in this genome
  Adenine ribonucleotide biosynthesis, IMP => ADP,ATP (M00049)
  Pyrimidine ribonucleotide biosynthesis, UMP => UDP/UTP,CDP/CTP (M00052)
  Deoxyribonucleotide biosynthesis, ADP/GDP/CDP/UDP => dATP/dGTP/dCTP/dUTP (M00053)
  Pyrimidine deoxyribonucleotide biosynthesis, UDP => dTTP (M00938)
